Isoquinoline alkaloid biosynthesis in Acidithiobacillus ferrivorans SS3
Subsystem of Path2Models BMID000000141132, a genome-scale metabolic model of Acidithiobacillus ferrivorans SS3. It holds 3 reactions and 6 genes.
The model assigns no subsystems; reactions are grouped by the KEGG pathway of their KEGG reaction, so a group may be only a fragment of its pathway. Arrows are two-way because the pipeline did not curate directions.

reaction | equation | compartment | EC | gene rule | PMID
4-(2-Aminoethyl)-1,2-benzenediol:oxygen oxidoreductase(deaminating)(flavin-containing) | H2O + dopamine + dioxygen <=> 3,4-dihydroxyphenylacetaldehyde + NH4(+) + hydrogen peroxide | intracellular | 1.4.3.21, 1.4.3.4, 1.4.3.6, 1.4.9.2 | Acife_1622 | -
L-Tyrosine:oxygen oxidoreductase (deaminating) | H(+) + H2O + dioxygen + L-tyrosine zwitterion <=> H(+) + NH4(+) + 3-(4-hydroxyphenyl)pyruvate + hydrogen peroxide | intracellular | 1.4.3.2 | Acife_1371 or Acife_1390 or Acife_1485 or Acife_2921 | -
L-tyrosine:2-oxoglutarate aminotransferase | 2-oxoglutarate + L-tyrosine zwitterion <=> 3-(4-hydroxyphenyl)pyruvate + L-glutamate | intracellular | 2.6.1.1, 2.6.1.5, 2.6.1.57, 2.6.1.9 | Acife_1371 or Acife_1390 or Acife_1485 or Acife_2921 or MetaCyc_GH39_1388_MONOMER | -